One subsystem of GCA_029023785.1 (dienerlab/2026_strain_course), a genome-scale metabolic model of an organism or community that the file does not name: 26 reactions and 4 genes.

- CoA + 3-Oxoadipyl-CoA -> Acetyl-CoA + Succinyl-CoA in the cytosol. Succinyl-CoA:acetyl-CoA C-acyltransferase (EC 2.3.1.16, 2.3.1.9), encoded by CP118955_1_1578.
- 2 Acetyl-CoA <-> CoA + Acetoacetyl-CoA in the cytosol. Acetyl-CoA:acetyl-CoA C-acetyltransferase (EC 2.3.1.16, 2.3.1.9), encoded by CP118955_1_1578.
- Acetyl-CoA + Propionyl-CoA <-> CoA + 2-Methylacetoacetyl-CoA in the cytosol. acetyl-CoA:propanoyl-CoA 2-C-acetyltransferase (EC 2.3.1.16, 2.3.1.9), encoded by CP118955_1_1578.
- Acetyl-CoA + Butyryl-CoA <-> CoA + 3-Oxohexanoyl-CoA in the cytosol. butanoyl-CoA:acetyl-CoA C-butanoyltransferase (EC 2.3.1.16, 2.3.1.9), encoded by CP118955_1_1578.
- Acetyl-CoA + Octanoyl-CoA <-> CoA + 3-Oxodecanoyl-CoA in the cytosol. Octanoyl-CoA:acetyl-CoA C-acyltransferase (EC 2.3.1.16, 2.3.1.9), encoded by CP118955_1_1578.
- Acetyl-CoA + Myristoyl-CoA <-> CoA + 3-Oxopalmitoyl-CoA in the cytosol. myristoyl-CoA:acetylCoA C-myristoyltransferase (EC 2.3.1.16, 2.3.1.9), encoded by CP118955_1_1578.
- Acetyl-CoA + Decanoyl-CoA <-> CoA + 3-Oxododecanoyl-CoA in the cytosol. Decanoyl-CoA:acetyl-CoA C-acyltransferase (EC 2.3.1.16, 2.3.1.9), encoded by CP118955_1_1578.
- Acetyl-CoA + Hexanoyl-CoA <-> CoA + 3-Oxooctanoyl-CoA in the cytosol. Hexanoyl-CoA:acetyl-CoA C-acyltransferase (EC 2.3.1.16, 2.3.1.9), encoded by CP118955_1_1578.
- CoA + Benzoyl acetyl-CoA <-> H+ + Acetyl-CoA + Benzoyl-CoA in the cytosol. rxn03796 (EC 2.3.1.16, 2.3.1.9), encoded by CP118955_1_1578.
- Acetyl-CoA + Acyl-CoA <-> CoA + 3-Oxoacyl-CoA in the cytosol. Acyl-CoA:acetyl-CoA C-acyltransferase (EC 2.3.1.16, 2.3.1.9), encoded by CP118955_1_1578.
- Acetyl-CoA + Lauroyl-CoA <-> CoA + 3-Oxotetradecanoyl-CoA in the cytosol. Lauroyl-CoA:acetyl-CoA C-acyltransferase (EC 2.3.1.16, 2.3.1.9), encoded by CP118955_1_1578.
- Acetyl-CoA + OPC6-CoA <-> CoA + 3-Oxo-OPC8-CoA in the cytosol. rxn07681 (EC 2.3.1.16, 2.3.1.9), encoded by CP118955_1_1578.
- Acetyl-CoA + OPC4-CoA <-> CoA + 3-Oxo-OPC6-CoA in the cytosol. rxn07685 (EC 2.3.1.16, 2.3.1.9), encoded by CP118955_1_1578.
- Acetyl-CoA + (+)-7-Isojasmonic acid CoA <-> CoA + 3-Oxo-OPC4-CoA in the cytosol. rxn07689 (EC 2.3.1.16, 2.3.1.9), encoded by CP118955_1_1578.
- Acetyl-CoA + (4Z,7Z,10Z,13Z,16Z,19Z)-Docosahexaenoyl-CoA <-> CoA + (6Z,9Z,12Z,15Z,18Z,21Z)-3-Oxotetracosahexa-6,9,12,15,18,21-enoyl-CoA in the cytosol. rxn07727 (EC 2.3.1.16, 2.3.1.9), encoded by CP118955_1_1578.
- Acetyl-CoA + (4Z,7Z,10Z,13Z,16Z)-Docosapentaenoyl-CoA <-> CoA + (6Z,9Z,12Z,15Z,18Z)-3-Oxotetracosapenta-6,9,12,15,18-enoyl-CoA in the cytosol. rxn07743 (EC 2.3.1.16, 2.3.1.9), encoded by CP118955_1_1578.
- CoA + 7-Methyl-3-oxo-6-octenoyl-CoA <-> Acetyl-CoA + 5-Methylhex-4-enoyl-CoA in the cytosol. 7-methyl-3-oxo-6-octenoyl-CoA:acetyl-CoA C-acyltransferase (EC 2.3.1.16, 2.3.1.9), encoded by CP118955_1_1578.
- CoA + 5-Methyl-3-oxo-4-hexenoyl-CoA <-> H+ + Acetyl-CoA + Dimethylacryloyl-CoA in the cytosol. 3-methylcrotonyl-CoA:acetyl-CoA C-acyltransferase (EC 2.3.1.16, 2.3.1.9), encoded by CP118955_1_1578.
- NAD + CoA + Butanal <-> H+ + NADH + Butyryl-CoA in the cytosol. butanal:NAD+ oxidoreductase (CoA-acylating) (EC 1.2.1.10), encoded by CP118955_1_201.
- NADP + CoA + Butanal <-> H+ + NADPH + Butyryl-CoA in the cytosol. butanal:NADP+ oxidoreductase (CoA-acylating) (EC 1.2.1.57), encoded by CP118955_1_201.
- (S)-3-Hydroxybutyryl-CoA <-> H2O + Crotonyl-CoA in the cytosol. (S)-3-Hydroxybutanoyl-CoA hydro-lyase (EC 4.2.1.55), encoded by CP118955_1_1045.
- (R)-3-Hydroxybutanoyl-CoA <-> H2O + Crotonyl-CoA in the cytosol. (3R)-3-Hydroxybutanoyl-CoA hydro-lyase (EC 4.2.1.55), encoded by CP118955_1_1045.
- H2O + H+ + Crotonyl-CoA <-> 3-Hydroxybutanoyl-CoA in the cytosol. rxn03874 (EC 4.2.1.55), encoded by CP118955_1_1045.
- H+ + NADH + Butanal <-> NAD + n-Butanol in the cytosol. rxn02527 (EC 1.1.1.-), encoded by CP118955_1_201 or CP118955_1_213.
- CoA + 3alpha,7alpha-Dihydroxy-5beta-24-oxocholestanoyl-CoA -> Propionyl-CoA + Chenodeoxyglycocholoyl-CoA in the cytosol. acetyl-CoA C-acyltransferase, putative / 3-ketoacyl-CoA thiolase, putative (EC 2.3.1.16, 2.3.1.9), encoded by CP118955_1_1578.
- CoA + 3-Oxostearoyl-CoA -> H+ + Acetyl-CoA + Palmitoyl-CoA in the cytosol. 3-ketoacyl-CoA thiolase (EC 2.3.1.16, 2.3.1.9), encoded by CP118955_1_1578.

Subsystem: pyruvate fermentation to butanol II (engineered)